One subsystem of AGORA2 Escherichia coli KTE161, a genome-scale metabolic model of Escherichia coli KTE161, version 2.01: 6 reactions and 2 genes.

reaction | equation | compartment | EC | gene rule | PMID
7-alpha-hydroxysteroid dehydrogenase | Cholate + NAD+ <-> 3alpha,12alpha-Dihydroxy-7-oxo-5beta-cholanate + H+ + NADH | cytosol | - | - | -
7-alpha hydroxysteroid dehydrogenase, NAD+ dependent, cholate specific, periplasmatic | Cholate [periplasm] + NAD+ [cytosol] <-> 3alpha,12alpha-Dihydroxy-7-oxo-5beta-cholanate [periplasm] + H+ [cytosol] + NADH [cytosol] | several | - | - | -
7-alpha hydroxysteroid dehydrogenase, NAD+ dependent, chenodeoxycholate specific, periplasmatic | chenodeoxycholate [periplasm] + NAD+ [cytosol] <-> 7-Dehydrochenodeoxycholate [periplasm] + H+ [cytosol] + NADH [cytosol] | several | - | - | -
Glycodeoxycholate hydrolysis by bile salt hydrolase (EC 3.5.1.24), periplasmatic | Glycodeoxycholic Acid + H2O -> deoxycholic acid + Glycine + H+ | periplasm | - | - | -
rxn03289 | 3alpha,7alpha,12alpha,24-Tetrahydroxy-5beta-cholestanoyl-CoA + NAD+ <-> 3alpha,7alpha,12alpha-trihydroxy-24-oxo-5beta-cholestan-26-oyl-CoA(4-) + H+ + NADH | cytosol | - | A31G_RS01130 or A31G_RS16265 | -
Taurodeoxycholate hydrolysis by bile salt hydrolase (EC 3.5.1.24), periplasmatic | H2O + Taurodeoxycholic acid -> deoxycholic acid + Taurine | periplasm | - | - | -

Genes: A31G_RS01130, A31G_RS16265

Subsystem: Bile acid metabolism